Lipopolysaccharide biosynthesis in Bacteroides cellulosilyticus (metagenomic species pangenome msp_0003)
Subsystem of Gut microbiome atlas model msp_0003, a genome-scale metabolic model of Bacteroides cellulosilyticus (metagenomic species pangenome msp_0003). It holds 14 reactions.
The model file names no subsystems; reactions are grouped by the subsystem or pathway that their identifiers have in BiGG, VMH, KEGG or MetaCyc, so a group may be only a fragment of its pathway.

1. 2-Dehydro-3-deoxy-D-octonate-8-phosphate, EC 2.5.1.55, 4.1.2.16
   H2O + Phosphoenolpyruvate + D-Arabinose5-phosphate => Phosphate + H+ + 3-Deoxy-D-manno-octulosonate8-phosphate  (cytosol)

2. 3-Deoxy-D-manno-octulosonate-8-phosphate 8-phosphohydrolase, EC 3.1.3.45
   H2O + 3-Deoxy-D-manno-octulosonate8-phosphate => Phosphate + H+ + KDO  (cytosol)

3. CTP:3-deoxy-D-manno-octulosonate cytidylyltransferase, EC 2.7.7.38
   CTP + KDO => PPi + CMP-KDO  (cytosol)

4. 3-deoxy-D-manno-octulosonic acid transferase, EC 2.-.-.-
   CMP-KDO + Lipid IV(A) <=> CMP + KDO-lipid IV(A)  (cytosol)

5. 3-deoxy-D-manno-octulosonic acid transferase, EC 2.-.-.-
   CMP-KDO + KDO-lipid IV(A) <=> CMP + kdo2-lipid iva  (cytosol)

6. Endotoxin Synthesis (lauroyl transferase), EC 2.3.1.-
   kdo2-lipid iva + Dodecanoyl-ACP => Lauroyl-KDO2-lipid IV(A) + ACP  (cytosol)

7. sedoheptulose 7-phosphate isomerase, EC 5.-.-.-
   Sedoheptulose7-phosphate <=> D-Glycero-D-manno-heptose7-phosphate  (cytosol)

8. D-glycero-D-manno-heptose 1,7-bisphosphate phosphatase, EC 3.1.-.-
   H2O + D-Glycero-D-manno-heptose1-7-bisphosphate => Phosphate + H+ + D-Glycero-D-manno-heptose1-phosphate  (cytosol)

9. (R)-3-Hydroxytetradecanoly-[acyl-carrier-protein]:UDP-N-acetyl-, EC 2.3.1.129
   UDP-N-acetylglucosamine + HMA => UDP-3-O-(beta-hydroxymyristoyl)-N-acetylglucosamine + ACP  (cytosol)

10. UDP-3-O-acetylglucosamine deacetylase, EC 3.5.1.-
   H2O + UDP-3-O-(beta-hydroxymyristoyl)-N-acetylglucosamine => Acetate + UDP-3-O-(beta-hydroxymyristoyl)-D-glucosamine  (cytosol)

11. UDP-3-O-(3-hydroxymyristoyl)glucosamine acyltransferase, EC 2.3.1.-
   UDP-3-O-(beta-hydroxymyristoyl)-D-glucosamine + HMA => H+ + UDP-2,3-bis(3-hydroxytetradecanoyl)glucosamine + ACP  (cytosol)

12. UDP-2,3-bis(3-hydroxytetradecanoyl)glucosamine diphosphatase, EC 3.6.1.-
   H2O + UDP-2,3-bis(3-hydroxytetradecanoyl)glucosamine => UMP + Lipid X  (cytosol)

13. UDP-2,3-bis(3-hydroxytetradecanoyl)-beta-D-glucosamine:2,3-bis-(3-, EC 2.4.1.182
   UDP-2,3-bis(3-hydroxytetradecanoyl)glucosamine + Lipid X <=> UDP + Lipid A disaccharide  (cytosol)

14. ATP:2,3,2',3'-tetrakis(3-hydroxytetradecanoyl)-D-glucosaminyl-beta-, EC 2.7.1.130
   ATP + Lipid A disaccharide => ADP + Lipid IV(A)  (cytosol)